Path2Models BMID000000142192: Caprolactam degradation
Organism: Shewanella baltica BA175
2 reactions and 2 genes.
The model assigns no subsystems; reactions are grouped by the KEGG pathway of their KEGG reaction, so a group may be only a fragment of its pathway. Arrows are two-way because the pipeline did not curate directions.

1. (S)-3-hydroxyacyl-CoA:NAD+ oxidoreductase (MNXR60328_i), EC 1.1.1.157, 1.1.1.35
   H(+) + NADH(2-) + 3-oxoadipyl-CoA(5-) ⇌ 3-hydroxyadipyl-CoA + NAD(+)  (intracellular)
   Genes: Sbal175_0020 or Sbal175_1592
   KEGG R06941

2. (3S)-3-hydroxyacyl-CoA hydro-lyase (MNXR60329_i), EC 4.2.1.17
   H2O + 2,3-didehydroadipoyl-CoA ⇌ 3-hydroxyadipyl-CoA  (intracellular)
   Genes: Sbal175_0020 or Sbal175_1592
   KEGG R06942

Genes: Sbal175_0020, Sbal175_1592